Nucleotide salvage pathway in Enterococcus faecium HM1072
Subsystem of AGORA2 Enterococcus faecium HM1072, a genome-scale metabolic model of Enterococcus faecium HM1072, version 2.01. It holds 4 reactions and 4 genes.

1. Adenine Phosphoribosyltransferase (ADPT), EC 2.4.2.7, 2.4.2.8
   Adenine + 5-Phospho-alpha-D-ribose 1-diphosphate -> AMP + Diphosphate  (cytosol)
   Genes: SSM_RS14915

2. Guanine Phosphoribosyltransferase (GUAPRT), EC 2.4.2.22, 2.4.2.7, 2.4.2.8
   Guanine + 5-Phospho-alpha-D-ribose 1-diphosphate -> GMP + Diphosphate  (cytosol)
   Genes: SSM_RS09025

3. Hypoxanthine Phosphoribosyltransferase (Hypoxanthine) (HXPRT), EC 2.4.2.8
   Hypoxanthine + 5-Phospho-alpha-D-ribose 1-diphosphate -> IMP + Diphosphate  (cytosol)
   Genes: SSM_RS09025

4. uracil phosphoribosyltransferase (UPPRT), EC 2.4.2.9
   5-Phospho-alpha-D-ribose 1-diphosphate + uracil -> Diphosphate + UMP  (cytosol)
   Genes: (SSM_RS15110 or SSM_RS07470) and SSM_RS15110

Genes: SSM_RS14915, SSM_RS09025, SSM_RS15110, SSM_RS07470